Degradation of flavonoids - Synechococcus sp. WH 8109
KEGG pathway syh00946
Organism: Synechococcus sp. WH 8109 (Prokaryotes > Bacteria > Cyanobacteriota > Synechococcus)
Projected from a reference pathway through KEGG orthologs, so not all of it need apply to this organism.
Class: Metabolism > Biosynthesis of other secondary metabolites

Reactions
Daidzin => Daidzein. Daidzin + H2O <=> Daidzein + beta-D-Glucose (R13051, EC 3.2.1.21). Catalysed by beta-glucosidase: Syncc8109_2455.
Genistin => Genistein. Genistin + H2O <=> Genistein + beta-D-Glucose (R13052, EC 3.2.1.21). Catalysed by beta-glucosidase: Syncc8109_2455.
Isoquercitrin => Quercetin. Isoquercitrin + H2O <=> Quercetin + beta-D-Glucose (R13065, EC 3.2.1.21). Catalysed by beta-glucosidase: Syncc8109_2455.
Naringenin 7-O-beta-D-glucoside => Naringenin. Naringenin 7-O-beta-D-glucoside + H2O <=> Naringenin + beta-D-Glucose (R13081, EC 3.2.1.21). Catalysed by beta-glucosidase: Syncc8109_2455.
